Cardiolipin Biosynthesis CL(i-12:0/i-14:0/a-13:0/i-17:0)[rac] (SMP0390157)

Organism: Homo sapiens
Category: Metabolite Pathway / Metabolic

Description
Cardiolipin (CL) is an important component of the inner mitochondrial membrane where it constitutes about 20% of the total lipid composition. It is essential for the optimal function of numerous enzymes that are involved in mitochondrial energy metabolism (Wikipedia). Cardiolipin biosynthesis occurs mainly in the mitochondria, but there also exists an alternative synthesis route for CDP-diacylglycerol that takes place in the endoplasmic reticulum. This second route may supplement this pathway. All membrane-localized enzymes are coloured dark green in the image. First, dihydroxyacetone phosphate (or glycerone phosphate) from glycolysis is used by the cytosolic enzyme glycerol-3-phosphate dehydrogenase [NAD(+)] to synthesize sn-glycerol 3-phosphate. Second, the mitochondrial outer membrane enzyme glycerol-3-phosphate acyltransferase esterifies an acyl-group to the sn-1 position of sn-glycerol 3-phosphate to form 1-acyl-sn-glycerol 3-phosphate (lysophosphatidic acid or LPA). Third, the enzyme 1-acyl-sn-glycerol-3-phosphate acyltransferase converts LPA into phosphatidic acid (PA or 1,2-diacyl-sn-glycerol 3-phosphate) by esterifying an acyl-group to the sn-2 position of the glycerol backbone. PA is then transferred to the inner mitochondrial membrane to continue cardiolipin synthesis. Fourth, magnesium-dependent phosphatidate cytidylyltransferase catalyzes the conversion of PA into CDP-diacylglycerol. Fifth, CDP-diacylglycerol--glycerol-3-phosphate 3-phosphatidyltransferase synthesizes phosphatidylglycerophosphate (PGP). Sixth, phosphatidylglycerophosphatase and protein-tyrosine phosphatase dephosphorylates PGP to form phosphatidylglycerol (PG). Last, cardiolipin synthase catalyzes the synthesis of cardiolipin by transferring a phosphatidyl group from a second CDP-diacylglycerol to PG. It requires a divalent metal cation cofactor.

Reactions among these elements
1. Dihydroxyacetone phosphate + NADH => Glycerol 3-phosphate + NAD; enzyme: Glycerol-3-phosphate dehydrogenase [NAD(+)], cytoplasmic (GPD1)
2. Isododecanoyl-CoA + Glycerol 3-phosphate => Coenzyme A + LysoPA(i-12:0/0:0); enzyme: Glycerol-3-phosphate acyltransferase (GPAM)
3. LysoPA(i-12:0/0:0) + Isotetradecanoyl-CoA => PA(i-12:0/i-14:0) + Coenzyme A; enzyme: 1-Acyl-sn-glycerol-3-phosphate acyltransferase epsilon (AGPAT5)
4. Cytidine triphosphate + PA(i-12:0/i-14:0) => Pyrophosphate + CDP-DG(i-12:0/i-14:0); enzyme: Phosphatidate cytidylyltransferase 2 (CDS2)
5. CDP-DG(i-12:0/i-14:0) + Glycerol 3-phosphate => PGP(i-12:0/i-14:0) + Cytidine monophosphate; enzyme: CDP-diacylglycerol--glycerol-3-phosphate 3-phosphatidyltransferase, mitochondrial (PGS1)

Proteins
Glycerol-3-phosphate dehydrogenase [NAD(+)], cytoplasmic (GPD1, P21695); 1-Acyl-sn-glycerol-3-phosphate acyltransferase epsilon (AGPAT5, Q9NUQ2); Phosphatidate cytidylyltransferase 2 (CDS2, O95674); CDP-diacylglycerol--glycerol-3-phosphate 3-phosphatidyltransferase, mitochondrial (PGS1, Q32NB8); Phosphatidylglycerophosphatase and protein-tyrosine phosphatase 1 (PTPMT1, Q8WUK0); Cardiolipin synthase (CRLS1, Q9UJA2); Glycerol-3-phosphate acyltransferase

Genes in the diagram
GPAM

Metabolites
CDP-DG(a-13:0/i-17:0); CDP-DG(i-12:0/i-14:0); Coenzyme A; Cytidine monophosphate; Cytidine triphosphate; Dihydroxyacetone phosphate; Glycerol 3-phosphate; Hydrogen Ion; Isododecanoyl-CoA; Isotetradecanoyl-CoA; LysoPA(i-12:0/0:0); NAD; NADH; PA(i-12:0/i-14:0); PG(16:0/16:0); PGP(i-12:0/i-14:0); Phosphate; Pyrophosphate; Water

References
PMID 16678169, PMID 21173190, PMID 22409430, PMID 16460752, PMID 24549054, PMID 7772607, PMID 14702039, PMID 17974005